Streptococcus_criceti_MAG_02_testmultiplegenomes (TheMEMOLab/SalmonMicrobialGenomeAtlas_SMGA): Riboflavin metabolism
Organism: Streptococcus criceti
5 reactions and 1 gene.
The model file names no subsystems; reactions are grouped by the subsystem or pathway that their identifiers have in BiGG, VMH, KEGG or MetaCyc, so a group may be only a fragment of its pathway.

1. ATP riboflavin 5 phosphotransferase, EC 2.7.1.26
   ATP + Riboflavin → H+ + ADP + FMN  (cytosol)
   Genes: unknown gene

2. FAD nucleotidohydrolase, EC 3.6.1.18, 3.6.1.9
   2 H+ + AMP + FMN → H2O + FAD  (cytosol)
   Genes: unknown gene

3. 2 5 Diamino 6 hydroxy 4 5 phosphoribosylamino pyrimidine 2 aminohydrolase, EC 3.5.4.26
   H2O + H+ + 2 5 Diamino 6 hydroxy 4 5 phosphoribosylamino pyrimidine → Ammonium + 5-Amino-6-(5'-phosphoribosylamino)uracil  (cytosol)
   Genes: Streptococcus_criceti_MAG_02__testmultiplegenomes.RAST.CDS.1605

4. 5 amino 6 5 phosphoribitylaminouracil NADP plus 1 oxidoreductase, EC 1.1.1.193
   NADP+ + 5-Amino-6-(5'-phosphoribitylamino)uracil ⇌ H+ + NADPH + 5-Amino-6-(5'-phosphoribosylamino)uracil  (cytosol)
   Genes: Streptococcus_criceti_MAG_02__testmultiplegenomes.RAST.CDS.1605

5. 2 5 diamino 6 ribitylamino 43H pyrimidinone 5 phosphate deaminase, EC 3.5.4.-
   H2O + H+ + 2,5-diamino-6-ribitylamino-4(3H)-pyrimidinone 5'-phosphate → Ammonium + 5-Amino-6-(5'-phosphoribitylamino)uracil  (cytosol)
   Genes: Streptococcus_criceti_MAG_02__testmultiplegenomes.RAST.CDS.1605